Path2Models BMID000000140248: Chloroalkane and chloroalkene degradation
Organism: Streptomyces coelicolor (strain ATCC BAA-471 / A3(2) / M145)
10 reactions and 16 genes.
The model assigns no subsystems; reactions are grouped by the KEGG pathway of their KEGG reaction, so a group may be only a fragment of its pathway. Arrows are two-way because the pipeline did not curate directions.

1. R05237 (MNXR15975_i), EC 1.2.1.3
   H2O + trans-3-Chloroallyl aldehyde ⇌ 2 H(+) + 3-chloroacrylate  (intracellular)
   Genes: SCO1174 or SCO1706 or SCO3420 or SCO4913 or SCO5679

2. R05238 (MNXR59811_i), EC 1.2.1.3
   H2O + cis-3-Chloroallyl aldehyde ⇌ 2 H(+) + cis-3-Chloroacrylic acid  (intracellular)
   Genes: SCO1174 or SCO1706 or SCO3420 or SCO4913 or SCO5679

3. 1,2-Dichloroethane halidohydrolase (MNXR9958_i), EC 3.8.1.5
   H2O + 1,2-dichloroethane ⇌ H(+) + 2-chloroethanol + Cl(-)  (intracellular)

4. Chloroacetic acid halidohydrolase (MNXR9912_i), EC 3.8.1.10, 3.8.1.2, 3.8.1.3, 3.8.1.9
   H(+) + glycolate + Cl(-) ⇌ chloroacetate + H2O  (intracellular)
   Genes: SCO7205 or SCO0404 or SCO3446 or MetaCyc_SCO0404_MONOMER

5. Chloroacetaldehyde:NAD+ oxidoreductase (MNXR16009_i), EC 1.2.1.-, 1.2.1.3
   2 H(+) + NADH(2-) + chloroacetate ⇌ chloroacetaldehyde + H2O + NAD(+)  (intracellular)
   Genes: SCO1174 or SCO1706 or SCO3420 or SCO4913 or SCO5679 or MetaCyc_SCP1_300_MONOMER or MetaCyc_SCP1_54C_MONOMER

6. trans-3-Chloro-2-propene-1-ol:NAD+ oxidoreductase (MNXR15972_i), EC 1.1.1.1
   H(+) + NADH(2-) + trans-3-Chloroallyl aldehyde ⇌ 3-chloroprop-2-en-1-ol + NAD(+)  (intracellular)
   Genes: SCO0199 or SCO0259 or SCO7362

7. cis-3-chloro-2-propene-1-ol:NAD+ oxidoreductase (MNXR15973_i), EC 1.1.1.1
   H(+) + NADH(2-) + cis-3-Chloroallyl aldehyde ⇌ cis-3-chloroprop-2-en-1-ol + NAD(+)  (intracellular)
   Genes: SCO0199 or SCO0259 or SCO7362

8. Formaldehyde:NAD+ oxidoreductase (MNXR651_i), EC 1.2.1.22, 1.2.1.24, 1.2.1.3, 1.2.1.32, 1.2.1.46, 1.5.1.12
   H2O + formaldehyde + NAD(+) ⇌ 2 H(+) + NADH(2-) + formate  (intracellular)
   Genes: SCO4055

9. toluene dioxygenase (MNXR61048_i), EC 1.14.12.11
   5 H(+) + 2 formate + 3 Cl(-) + NAD(+) ⇌ H(+) + NADH(2-) + trichloroethene + 2 H2O + dioxygen  (intracellular)
   Genes: SCO1923

10. toluene dioxygenase (MNXR61047_i), EC 1.14.12.11
   4 H(+) + 3 Cl(-) + glyoxylate + NAD(+) ⇌ H(+) + NADH(2-) + trichloroethene + H2O + dioxygen  (intracellular)
   Genes: SCO1923